One subsystem of 817.86 (emmamglass/PATHGENN), a genome-scale metabolic model of Bacteroides fragilis: 20 reactions and 20 genes.
The model file names no subsystems; reactions are grouped by the subsystem or pathway that their identifiers have in BiGG, VMH, KEGG or MetaCyc, so a group may be only a fragment of its pathway.
Identifiers like tmm:Tmari_1396 are KEGG genes, often of other species, which seem to stand in for this genome's matching genes.

1. R08774, EC 2.1.1.201
   S-Adenosyl-L-methionine + 2-Polyprenyl-6-methoxy-1,4-benzoquinone <-> 2-Polyprenyl-3-methyl-6-methoxy-1,4-benzoquinone + S-Adenosyl-homocysteine + H+  (cytosol)
   Genes: tmm:Tmari_1396 or bfr:BF0917 or wvi:Weevi_1788

2. S-Adenosyl-L-Methione:Demethylmenaquinone Methyltransferase, EC 2.1.1.163
   2dmmq7 + S-Adenosyl-L-methionine <-> mql7 + S-Adenosyl-homocysteine + H+  (cytosol)
   Genes: tmm:Tmari_1396 or bfr:BF0917 or wvi:Weevi_1788

3. S-adenosyl-L-methione:demethylmenaquinol methyltransferase, EC 2.1.1.163
   Demethylmenaquinol + S-Adenosyl-L-methionine <-> Menaquinol + S-Adenosyl-homocysteine + H+  (cytosol)
   Genes: tmm:Tmari_1396 or bfr:BF0917 or wvi:Weevi_1788

4. R05614, EC 2.1.1.64
   2-Octaprenyl-3-methyl-5-hydroxy-6-methoxy-1,4-benzoquinone + S-Adenosyl-L-methionine <-> Ubiquinone-8 + S-Adenosyl-homocysteine + 3 H+  (cytosol)
   Genes: samy:DB32_003931

5. S-Adenosyl-L-Methionine:3-(All-Trans-Octaprenyl)Benzene-1,2-Diol 2-O-Methyltransferase, EC 2.1.1.222
   2-Octaprenyl-6-hydroxyphenol + S-Adenosyl-L-methionine <-> 2-Octaprenyl-6-methoxyphenol + S-Adenosyl-homocysteine + H+  (cytosol)
   Genes: samy:DB32_003931

6. S-Adenosyl-L-Methionine:3-Polyprenylcatechol 1-O-Methyltransferase;, EC 2.1.1.-, 2.1.1.222
   3-Polyprenylcatechol + S-Adenosyl-L-methionine <-> 2-Polyprenyl-6-methoxyphenol + S-Adenosyl-homocysteine + H+  (cytosol)
   Genes: samy:DB32_003931

7. R08781, EC 2.1.1.114, 2.1.1.64
   2-Polyprenyl-3-methyl-5-hydroxy-6-methoxy-1,4-benzoquinone + S-Adenosyl-L-methionine <-> Q + S-Adenosyl-homocysteine  (cytosol)
   Genes: samy:DB32_003931

8. Nadh:Menaquinone Oxidoreductase, EC 1.6.5.2
   NADH + H+ + mql7 <-> NAD + Menaquinol  (cytosol)
   Genes: saci:Sinac_3880

9. rxn03397_c, EC 2.1.1.201
   2-Octaprenyl-6-methoxy-1,4-benzoquinone + S-Adenosyl-L-methionine -> 2-Octaprenyl-3-methyl-6-methoxy-1,4-benzoquinone + S-Adenosyl-homocysteine + H+  (cytosol)
   Genes: tmm:Tmari_1396 or bfr:BF0917 or wvi:Weevi_1788

10. Tyrosine Transaminase, EC 2.6.1.1, 2.6.1.5, 2.6.1.57
   L-Tyrosine + 2-Oxoglutarate <-> p-hydroxyphenylpyruvate + L-Glutamate  (cytosol)
   Genes: bfr:BF0595 or tta:Theth_1270 or bfs:BF9343_2942 or bfr:BF1588

11. Menf, EC 5.4.4.2, 5.4.99.6
   Chorismate <-> Isochorismate  (cytosol)
   Genes: bfs:BF9343_1236

12. Sephchc Synthase, EC 2.2.1.9
   Isochorismate + 2-Oxoglutarate + H+ -> 2-Succinyl-5-enolpyruvyl-6-hydroxy-3-cyclohexene-1-carboxylate + CO2  (cytosol)
   Genes: tpi:TREPR_2540 or bfr:BF1316

13. chorismate pyruvate-lyase (4-hydroxybenzoate-forming), EC 4.1.3.40
   Chorismate -> 4-Hydroxybenzoate + Pyruvate  (cytosol)
   Genes: tmb:Thimo_0664

14. 4-Hydroxybenzoyl-CoA hydrolase, EC 3.1.2.23
   4-Hydroxybenzoyl-CoA + H2O -> CoA + H+ + 4-Hydroxybenzoate  (cytosol)
   Genes: vap:Vapar_1512 or maq:Maqu_1703

15. (1R,6R)-6-hydroxy-2-succinylcyclohexa-2,4-diene-1-carboxylate hydrolyase (2-succinylbenzoate-forming), EC 4.2.1.113
   SHCHC -> H2O + Succinylbenzoate  (cytosol)
   Genes: pmz:HMPREF0659_A6052

16. O-Succinylbenzoate:CoA ligase (AMP-forming), EC 6.2.1.26
   Succinylbenzoate + ATP + CoA -> Succinylbenzoyl-CoA + PPi + AMP + H+  (cytosol)
   Genes: bfs:BF9343_1241

17. Naphthoate Synthase, EC 4.1.3.36
   Succinylbenzoyl-CoA + H+ <-> 1,4-Dihydroxy-2-naphthoyl-CoA + H2O  (cytosol)
   Genes: bfb:VU15_05680

18. 1,4-dihydroxy-2-naphthoyl-CoA hydrolase, EC 3.1.2.28
   H2O + 1,4-Dihydroxy-2-naphthoyl-CoA -> CoA + H+ + 1-4-Dihydroxy-2-naphthoate  (cytosol)
   Genes: pet:PEIBARAKI_6760

19. rxn04673, EC 2.5.1.-
   1-4-Dihydroxy-2-naphthoate + Phytyl diphosphate -> Demethylphylloquinone + CO2 + PPi + 2 H+  (cytosol)
   Genes: bfr:BF3710

20. rxn04674, EC 2.1.1.163
   Demethylphylloquinone + S-Adenosyl-L-methionine -> Vitamin K1 + S-Adenosyl-homocysteine + H+  (cytosol)
   Genes: tmm:Tmari_1396 or bfr:BF0917 or wvi:Weevi_1788

Genes: tmm:Tmari_1396, bfr:BF0917, wvi:Weevi_1788, samy:DB32_003931, tpi:TREPR_2540, bfr:BF1316, bfb:VU15_05680, bfr:BF0595, tta:Theth_1270, bfs:BF9343_2942, bfr:BF1588, bfr:BF3710, saci:Sinac_3880, bfs:BF9343_1236, pet:PEIBARAKI_6760, bfs:BF9343_1241, tmb:Thimo_0664, vap:Vapar_1512, maq:Maqu_1703, pmz:HMPREF0659_A6052

Subsystem: Ubiquinone and other terpenoid-quinone biosynthesis